A KEGG organism pathway
Organism: Klebsiella variicola KP5-1 (Prokaryotes > Bacteria > Enterobacteria > Klebsiella)
Derived from the reference map by orthology, which does not show that the pathway is active here.

[Reaction sequence 1 (genes listed for only part of it)]
1) L-Glutamate => 4-Aminobutanoate. Reaction R00261. No gene is listed for this step.
2) 4-Aminobutanoate <=> Succinate semialdehyde. 4-Aminobutanoate + 2-Oxoglutarate <=> Succinate semialdehyde + L-Glutamate (R01648, EC 2.6.1.19). Catalysed by 4-aminobutyrate aminotransferase: A593_09330; 4-aminobutyrate aminotransferase / (S)-3-amino-2-methylpropionate transaminase / 5-aminovalerate transaminase: A593_15680.
3) Succinate semialdehyde => Succinate. Succinate semialdehyde + NAD+ + H2O <=> Succinate + NADH + H+ (R00713, EC 1.2.1.16, 1.2.1.24). Catalysed by succinate-semialdehyde dehydrogenase / glutarate-semialdehyde dehydrogenase: gabD (A593_19560), gabD (A593_15685), A593_13915; succinate-semialdehyde dehydrogenase: A593_22865. Alternatively: Succinate semialdehyde + NADP+ + H2O <=> Succinate + NADPH + H+ (R00714, EC 1.2.1.16, 1.2.1.79). Catalysed by succinate-semialdehyde dehydrogenase / glutarate-semialdehyde dehydrogenase: gabD, A593_13915; succinate-semialdehyde dehydrogenase: A593_22865.

[Further reactions]
L-Glutamate <=> Ammonia + 2-Oxoglutarate. L-Glutamate + NAD+ + H2O <=> 2-Oxoglutarate + Ammonia + NADH + H+ (R00243, EC 1.4.1.3). Catalysed by glutamate dehydrogenase (NAD(P)+): A593_22005.
L-Glutamate <=> Ammonia + 2-Oxoglutarate. L-Glutamate + NADP+ + H2O <=> 2-Oxoglutarate + Ammonia + NADPH + H+ (R00248, EC 1.4.1.13, 1.4.1.3, 1.4.1.4). Catalysed by glutamate dehydrogenase (NAD(P)+): A593_22005; glutamate dehydrogenase (NADP+): A593_20780; glutamate synthase (NADPH) large chain: gltB (A593_08315); glutamate synthase (NADPH) small chain: A593_08320.
L-Glutamine + 2-Oxoglutarate => L-Glutamate. 2 L-Glutamate + NADP+ <=> L-Glutamine + 2-Oxoglutarate + NADPH + H+ (R00114, EC 1.4.1.13). Catalysed by glutamate synthase (NADPH) large chain: gltB; glutamate synthase (NADPH) small chain: A593_08320.
L-Glutamate => L-Glutamine. ATP + L-Glutamate + Ammonia <=> ADP + Orthophosphate + L-Glutamine (R00253, EC 6.3.1.2). Catalysed by glutamine synthetase: glnA (A593_11000), A593_26050.
L-Glutamine => Ammonia + L-Glutamate. L-Glutamine + H2O <=> L-Glutamate + Ammonia (R00256, EC 3.5.1.2, 6.3.5.5). Catalysed by glutaminase: A593_22870; carbamoyl-phosphate synthase large subunit: carB (A593_14575); carbamoyl-phosphate synthase small subunit: A593_14570.
L-Glutamine => Carbamoyl phosphate. 2 ATP + L-Glutamine + HCO3- + H2O <=> 2 ADP + Orthophosphate + L-Glutamate + Carbamoyl phosphate (R00575, EC 6.3.5.5). Catalysed by carbamoyl-phosphate synthase large subunit: carB; carbamoyl-phosphate synthase small subunit: A593_14570.
2-Oxoglutaramate => 2-Oxoglutarate. 2-Oxoglutaramate + H2O <=> 2-Oxoglutarate + Ammonia (R00269, EC 3.5.1.3). Catalysed by omega-amidase: A593_15575.
L-Glutamine => D-Glucosamine 6-phosphate. L-Glutamine + D-Fructose 6-phosphate <=> L-Glutamate + D-Glucosamine 6-phosphate (R00768, EC 2.6.1.16). Catalysed by glutamine---fructose-6-phosphate transaminase (isomerizing): A593_10805.
L-Glutamine => 5-Phosphoribosylamine. 5-Phosphoribosylamine + Diphosphate + L-Glutamate <=> L-Glutamine + 5-Phospho-alpha-D-ribose 1-diphosphate + H2O (R01072, EC 2.4.2.14). Catalysed by amidophosphoribosyltransferase: A593_03370.
(S)-1-Pyrroline-5-carboxylate <=> L-Glutamate. (S)-1-Pyrroline-5-carboxylate + NAD+ + 2 H2O <=> L-Glutamate + NADH + H+ (R00707, EC 1.2.1.88). Catalysed by RHH-type transcriptional regulator, proline utilization regulon repressor / proline dehydrogenase / delta 1-pyrroline-5-carboxylate dehydrogenase: putA (A593_19705).
(S)-1-Pyrroline-5-carboxylate <=> L-Glutamate. (S)-1-Pyrroline-5-carboxylate + NADP+ + 2 H2O <=> L-Glutamate + NADPH + H+ (R00708, EC 1.2.1.88). Catalysed by RHH-type transcriptional regulator, proline utilization regulon repressor / proline dehydrogenase / delta 1-pyrroline-5-carboxylate dehydrogenase: putA.
L-Alanine <=> Pyruvate. L-Alanine + 2-Oxoglutarate <=> Pyruvate + L-Glutamate (R00258, EC 2.6.1.2). Catalysed by alanine-synthesizing transaminase: A593_03265.
2-Oxosuccinamate => Oxaloacetate. 2-Oxosuccinamate + H2O <=> Oxaloacetate + Ammonia (R00348, EC 3.5.1.3). Catalysed by omega-amidase: A593_15575.
L-Aspartate <=> Oxaloacetate. L-Aspartate + 2-Oxoglutarate <=> Oxaloacetate + L-Glutamate (R00355, EC 2.6.1.1). Catalysed by aspartate aminotransferase: A593_20480; aspartate aminotransferase: A593_19295.
L-Aspartate => Oxaloacetate. L-Aspartate + H2O + Oxygen <=> Oxaloacetate + Ammonia + Hydrogen peroxide (R00357, EC 1.4.3.16). Catalysed by L-aspartate oxidase: A593_04725.
L-Aspartate => L-Asparagine. ATP + L-Aspartate + Ammonia <=> AMP + Diphosphate + L-Asparagine (R00483, EC 6.3.1.1). Catalysed by aspartate--ammonia ligase: A593_10880.
L-Asparagine => L-Aspartate. L-Asparagine + H2O <=> L-Aspartate + Ammonia (R00485, EC 3.5.1.1). Catalysed by L-asparaginase: A593_20370, ansA (A593_20745); L-asparaginase / beta-aspartyl-peptidase: A593_18810.
L-Aspartate => Fumarate. L-Aspartate <=> Fumarate + Ammonia (R00490, EC 4.3.1.1). Catalysed by aspartate ammonia-lyase: aspA (A593_12715).
L-Aspartate <=> L-Asparagine. ATP + L-Aspartate + L-Glutamine + H2O <=> AMP + Diphosphate + L-Asparagine + L-Glutamate (R00578, EC 6.3.5.4). Catalysed by asparagine synthase (glutamine-hydrolysing): asnB (A593_17950).
N6-(1,2-Dicarboxyethyl)-AMP => Fumarate. N6-(1,2-Dicarboxyethyl)-AMP <=> Fumarate + AMP (R01083, EC 4.3.2.2). Catalysed by adenylosuccinate lyase: A593_20155.
L-Aspartate => N-Carbamoyl-L-aspartate. Carbamoyl phosphate + L-Aspartate <=> Orthophosphate + N-Carbamoyl-L-aspartate (R01397, EC 2.1.3.2). Catalysed by aspartate carbamoyltransferase catalytic subunit: A593_13335; aspartate carbamoyltransferase regulatory subunit: A593_13330.
L-Aspartate => N-(L-Arginino)succinate. ATP + L-Citrulline + L-Aspartate <=> AMP + Diphosphate + N-(L-Arginino)succinate (R01954, EC 6.3.4.5). Catalysed by argininosuccinate synthase: A593_08095.
N-(L-Arginino)succinate => Fumarate. N-(L-Arginino)succinate <=> Fumarate + L-Arginine (R01086, EC 4.3.2.1). Catalysed by argininosuccinate lyase: A593_11365.

The pathway described above: Alanine, aspartate and glutamate metabolism - Klebsiella variicola KP5-1
KEGG pathway kpk00250
Class: Metabolism > Amino acid metabolism
